One subsystem of bsubtilis (hollowjellyfish0405/GEM-Analysis-gapseq-AlphaGEM-Zebrafish), a genome-scale metabolic model of an organism or community that the file does not name: 21 reactions and 6 genes.

1. Ethanol:NAD+ oxidoreductase, EC 1.1.1.1
   NAD + Ethanol ⇌ H+ + NADH + Acetaldehyde  (cytosol)
   Genes: sp_C0SPA5_C0SPA5 or sp_P71017_P71017

2. Glycerol:NAD+ oxidoreductase, EC 1.1.1.21, 1.1.1.139
   NAD + Glycerol ⇌ H+ + NADH + D-Glyceraldehyde  (cytosol)
   Genes: sp_C0SPA5_C0SPA5 or sp_O32210_O32210 or sp_O34678_O34678 or sp_P71017_P71017

3. L-Leucine:2-oxoglutarate aminotransferase, EC 2.6.1.42
   2-Oxoglutarate + L-Leucine ⇌ L-Glutamate + 4MOP  (cytosol)
   Genes: sp_O31461_O31461 or sp_P39576_P39576

4. L-Valine:2-oxoglutarate aminotransferase, EC 2.6.1.42
   2-Oxoglutarate + L-Valine ⇌ L-Glutamate + 3-Methyl-2-oxobutanoate  (cytosol)
   Genes: sp_O31461_O31461 or sp_P39576_P39576

5. L-Isoleucine:2-oxoglutarate aminotransferase, EC 2.6.1.42
   2-Oxoglutarate + L-Isoleucine ⇌ L-Glutamate + 3MOP  (cytosol)
   Genes: sp_O31461_O31461 or sp_P39576_P39576

6. (3S)-3-Methyl-2-oxopentanoate carboxy-lyase, EC 4.1.1.72
   H+ + 3MOP → CO2 + 2-Methylbutanal  (cytosol)

7. Retinol:NAD+ oxidoreductase, EC 1.1.1.1
   NAD + Retinol ⇌ H+ + NADH + Retinal  (cytosol)
   Genes: sp_C0SPA5_C0SPA5 or sp_P71017_P71017

8. Propane-1,3-diol:NAD+ 1-oxidoreductase, EC 1.1.1.202
   H+ + NADH + Propanal ⇌ NAD + Optal  (cytosol)
   Genes: sp_C0SPA5_C0SPA5 or sp_P71017_P71017

9. Phenylethylalcohol:NAD+ oxidoreductase, EC 1.1.1.1
   NAD + 2-phenylethanol ⇌ H+ + NADH + alpha-Tolualdehyde  (cytosol)
   Genes: sp_C0SPA5_C0SPA5 or sp_P71017_P71017

10. 4-Hydroxyphenylethanol:NAD+ oxidoreductase, EC 1.1.1.1
   NAD + Tyrosol ⇌ H+ + NADH + 4-Hydroxyphenylacetaldehyde  (cytosol)
   Genes: sp_C0SPA5_C0SPA5 or sp_P71017_P71017

11. rxn03282, EC 1.1.1.1
   NAD + 5beta-Cholestane-3alpha,7alpha,26-triol ⇌ H+ + NADH + 3alpha,7alpha-Dihydroxy-5beta-cholestan-26-al  (cytosol)
   Genes: sp_C0SPA5_C0SPA5 or sp_P71017_P71017

12. 3,4-Dihydroxyphenylethyleneglycol:NAD+ oxidoreductase, EC 1.1.1.1
   NAD + 3,4-Dihydroxyphenylethyleneglycol ⇌ H+ + NADH + 3,4-Dihydroxymandelaldehyde  (cytosol)
   Genes: sp_C0SPA5_C0SPA5 or sp_P71017_P71017

13. 3-Methylbutanol:NAD(P) oxidoreductase, EC 1.1.1.1
   NAD + Isoamyl alcohol ⇌ H+ + NADH + 3-Methylbutanal  (cytosol)
   Genes: sp_C0SPA5_C0SPA5 or sp_P71017_P71017

14. 1-hydroxymethylnaphthalene:NAD+ oxidoreductase, EC 1.1.1.1
   NAD + 1-Naphthalenemethanol ⇌ H+ + NADH + 1-Naphthaldehyde  (cytosol)
   Genes: sp_C0SPA5_C0SPA5 or sp_P71017_P71017

15. (2-naphthyl)methanol:NAD+ oxidoreductase, EC 1.1.1.1
   NAD + (2-Naphthyl)methanol ⇌ H+ + NADH + 2-Naphthaldehyde  (cytosol)
   Genes: sp_C0SPA5_C0SPA5 or sp_P71017_P71017

16. Trichloroethanol:NAD+ oxidoreductase, EC 1.1.1.1
   H+ + NADH + Chloral hydrate → H2O + NAD + Trichloroethanol  (cytosol)
   Genes: sp_C0SPA5_C0SPA5 or sp_P71017_P71017

17. alcophosphamide:NAD+ oxidoreductase, EC 1.1.1.1
   H+ + NADH + Aldophosphamide ⇌ NAD + Alcophosphamide  (cytosol)
   Genes: sp_C0SPA5_C0SPA5 or sp_P71017_P71017

18. 2-phenyl-1,3-propanediol monocarbamate:NAD+ oxidoreductase, EC 1.1.1.1
   NAD + 2-Phenyl-1,3-propanediol monocarbamate ⇌ H+ + NADH + 3-Carbamoyl-2-phenylpropionaldehyde  (cytosol)
   Genes: sp_C0SPA5_C0SPA5 or sp_P71017_P71017

19. 4-hydroxy-5-phenyltetrahydro-1,3-oxazin-2-one:NAD+ oxidoreductase, EC 1.1.1.1
   NAD + 4-Hydroxy-5-phenyltetrahydro-1,3-oxazin-2-one ⇌ H+ + NADH + 5-Phenyl-1,3-oxazinane-2,4-dione  (cytosol)
   Genes: sp_C0SPA5_C0SPA5 or sp_P71017_P71017

20. trans-3-Chloro-2-propene-1-ol:NAD+ oxidoreductase, EC 1.1.1.1
   NAD + trans-3-Chloro-2-propene-1-ol ⇌ H+ + NADH + 3-Chloroallyl aldehyde  (cytosol)
   Genes: sp_C0SPA5_C0SPA5 or sp_P71017_P71017

21. cis-3-Chloro-2-propene-1-ol:NAD+ oxidoreductase, EC 1.1.1.1
   NAD + cis-3-Chloro-2-propene-1-ol ⇌ H+ + NADH + cis-3-Chloroallyl aldehyde  (cytosol)
   Genes: sp_C0SPA5_C0SPA5 or sp_P71017_P71017

Genes: sp_C0SPA5_C0SPA5, sp_P71017_P71017, sp_O32210_O32210, sp_O34678_O34678, sp_O31461_O31461, sp_P39576_P39576

Subsystem: L-valine degradation II